One subsystem of Path2Models BMID000000142725, a genome-scale metabolic model of Haloferax mediterranei (strain ATCC 33500 / DSM 1411 / JCM 8866 / NBRC 14739 / NCIMB 2177 / R-4): 1 reaction and 1 gene.
The model assigns no subsystems; reactions are grouped by the KEGG pathway of their KEGG reaction, so a group may be only a fragment of its pathway. Arrows are two-way because the pipeline did not curate directions.

- H2O + L-ascorbate-6-phosphate ⇌ H(+) + 3-dehydro-L-gulonate 6-phosphate in the intracellular. R07677 (EC 3.1.1.-), encoded by HFX_RS08390 [HFX_1714].

Subsystem: Ascorbate and aldarate metabolism